Lactobacillus plantarum strain FlyG9.2.5 (Tjmoutinho/Lactobacillus): Phenylalanine, tyrosine and tryptophan biosynthesis
Organism: Lactiplantibacillus plantarum
16 reactions and 15 genes.
The model file names no subsystems; reactions are grouped by the subsystem or pathway that their identifiers have in BiGG, VMH, KEGG or MetaCyc, so a group may be only a fragment of its pathway.

1. ATP:shikimate 3-phosphotransferase, EC 2.7.1.71
   ATP + Shikimate ⇌ ADP + H+ + 3-phosphoshikimate  (cytosol)
   Genes: 1590_._611_._peg_._2317

2. Phosphoenolpyruvate:3-phosphoshikimate 5-O-(1-carboxyvinyl)-transferase, EC 2.5.1.19
   Phosphoenolpyruvate + 3-phosphoshikimate → Phosphate + 5-O--1-Carboxyvinyl-3-phosphoshikimate  (cytosol)

3. 5-O-(1-Carboxyvinyl)-3-phosphoshikimate phosphate-lyase (chorismate-forming), EC 4.2.3.5
   5-O--1-Carboxyvinyl-3-phosphoshikimate → Phosphate + Chorismate  (cytosol)
   Genes: 1590_._611_._peg_._2322

4. Chorismate pyruvate-lyase (amino-accepting), EC 4.1.3.27
   L-Glutamine + Chorismate → Pyruvate + L-Glutamate + H+ + Anthranilate  (cytosol)
   Genes: 1590_._611_._peg_._6

5. N-(5-Phospho-D-ribosyl)anthranilate:pyrophosphate phosphoribosyl-transferase, EC 2.4.2.18
   Anthranilate + PRPP → PPi + H+ + N-5-phosphoribosyl-anthranilate  (cytosol)
   Genes: 1590_._611_._peg_._8

6. N-(5-Phospho-beta-D-ribosyl)anthranilate ketol-isomerase, EC 5.3.1.24
   N-5-phosphoribosyl-anthranilate ⇌ 1-(2-carboxyphenylamino)-1-deoxyribulose 5-phosphate  (cytosol)
   Genes: 1590_._611_._peg_._10

7. 1-(2-Carboxyphenylamino)-1-deoxy-D-ribulose-5-phosphate carboxy-lyase(cyclizing), EC 4.1.1.48
   H+ + 1-(2-carboxyphenylamino)-1-deoxyribulose 5-phosphate → H2O + CO2 + Indoleglycerol phosphate  (cytosol)
   Genes: 1590_._611_._peg_._9

8. (1S,2R)-1-C-(indol-3-yl)glycerol 3-phosphate D-glyceraldehyde-3-phosphate-lyase, EC 4.1.2.8, 4.2.1.20
   Indoleglycerol phosphate ⇌ Glyceraldehyde3-phosphate + indol  (cytosol)
   Genes: 1590_._611_._peg_._11 and 1590_._611_._peg_._12

9. L-serine hydro-lyase (adding indole; L-tryptophan-forming), EC 4.2.1.122, 4.2.1.20
   L-Serine + indol → H2O + L-Tryptophan  (cytosol)
   Genes: 1590_._611_._peg_._11 and 1590_._611_._peg_._12

10. chorismate pyruvate-lyase (amino-accepting; anthranilate-forming), EC 4.1.3.27
   NH3 + Chorismate → H2O + Pyruvate + H+ + Anthranilate  (cytosol)
   Genes: 1590_._611_._peg_._6

11. Prephenate:NAD+ oxidoreductase(decarboxylating), EC 1.3.1.12
   NAD + Prephenate → NADH + CO2 + p-hydroxyphenylpyruvate  (cytosol)
   Genes: 1590_._611_._peg_._2318

12. Prephenate:NADP+ oxidoreductase(decarboxylating), EC 1.3.1.13
   NADP + Prephenate → NADPH + CO2 + p-hydroxyphenylpyruvate  (cytosol)
   Genes: 1590_._611_._peg_._2318

13. Shikimate:NADP+ 3-oxidoreductase, EC 1.1.1.25, 1.1.1.282
   NADP + Shikimate ⇌ NADPH + H+ + 3-Dehydroshikimate  (cytosol)
   Genes: 1590_._611_._peg_._287 or 1590_._611_._peg_._290 or 1590_._611_._peg_._291

14. Phosphoenolpyruvate:D-erythrose-4-phosphate C-(1-carboxyvinyl)transferase (phosphate hydrolysing, 2-carboxy-2-oxoethyl-forming), EC 2.5.1.54, 4.1.2.15
   H2O + Phosphoenolpyruvate + D-Erythrose4-phosphate → Phosphate + DAHP  (cytosol)
   Genes: 1590_._611_._peg_._871

15. 2-Dehydro-3-deoxy-D-arabino-heptonate 7-phosphate phosphate-lyase (cyclyzing), EC 4.2.3.4
   DAHP → Phosphate + 5-Dehydroquinate  (cytosol)
   Genes: 1590_._611_._peg_._872

16. 3-Dehydroquinate hydro-lyase, EC 4.2.1.10
   5-Dehydroquinate → H2O + 3-Dehydroshikimate  (cytosol)
   Genes: 1590_._611_._peg_._286

Genes: 1590_._611_._peg_._11, 1590_._611_._peg_._12, 1590_._611_._peg_._2317, 1590_._611_._peg_._2318, 1590_._611_._peg_._872, 1590_._611_._peg_._6, 1590_._611_._peg_._287, 1590_._611_._peg_._290, 1590_._611_._peg_._291, 1590_._611_._peg_._2322, 1590_._611_._peg_._10, 1590_._611_._peg_._8, 1590_._611_._peg_._286, 1590_._611_._peg_._871, 1590_._611_._peg_._9